A KEGG organism pathway
Organism: Bacillus pumilus MTCC B6033 (Prokaryotes > Bacteria > Bacilli > Bacillus)
Genes are placed on KEGG's reference pathway by orthology. The organism may not use every step.
Only part of this genome's gene assignments is listed here.

Reaction sequence 1 (genes listed for only part of it)
1) Acetyl-CoA + Oxaloacetate <=> Citrate. Citrate + CoA <=> Acetyl-CoA + H2O + Oxaloacetate (R00351, EC 2.3.3.1, 2.3.3.5). Catalysed by citrate synthase: BW16_10135, BW16_13790.
2) Citrate <=> cis-Aconitate. Citrate <=> cis-Aconitate + H2O (R01325, EC 4.2.1.3). Catalysed by aconitate hydratase: BW16_09365.
3) cis-Aconitate <=> Isocitrate. Isocitrate <=> cis-Aconitate + H2O (R01900, EC 4.2.1.3). Catalysed by aconitate hydratase: BW16_09365.
4) Isocitrate => Glyoxylate. Reaction R00479.
5) Acetyl-CoA + Glyoxylate => (S)-Malate. Reaction R00472 or R00473 then R10612.
6) (S)-Malate <=> Oxaloacetate. (S)-Malate + NAD+ <=> Oxaloacetate + NADH + H+ (R00342, EC 1.1.1.37). Catalysed by malate dehydrogenase: BW16_13780.

Further reactions
- Acetyl-CoA => Acetoacetyl-CoA. 2 Acetyl-CoA <=> CoA + Acetoacetyl-CoA (R00238, EC 2.3.1.9). Catalysed by acetyl-CoA C-acetyltransferase: BW16_12880, BW16_17880.
- (R)-3-Hydroxybutanoyl-CoA => Crotonoyl-CoA. (R)-3-Hydroxybutanoyl-CoA <=> Crotonoyl-CoA + H2O (R03027, EC 4.2.1.55). Catalysed by 3-hydroxybutyryl-CoA dehydratase: BW16_01325.
- Propanoyl-CoA => (S)-Methylmalonyl-CoA. ATP + Propanoyl-CoA + HCO3- <=> ADP + Orthophosphate + (S)-Methylmalonyl-CoA (R01859, EC 6.4.1.3). Catalysed by propionyl-CoA carboxylase beta subunit: BW16_11570.
- Glycolate + Oxygen <=> Glyoxylate + Hydrogen peroxide (R00475, EC 1.1.3.15). Catalysed by glycolate dehydrogenase FAD-linked subunit: BW16_09845; glycolate dehydrogenase iron-sulfur subunit: BW16_09850.
- Hydrogen peroxide => Oxygen. 2 Hydrogen peroxide <=> Oxygen + 2 H2O (R00009, EC 1.11.1.6). Catalysed by catalase: BW16_04845, BW16_19740.
- Glycine => L-Serine. 5,10-Methylenetetrahydrofolate + Glycine + H2O <=> Tetrahydrofolate + L-Serine (R00945, EC 2.1.2.1). Catalysed by glycine hydroxymethyltransferase: BW16_17730.
- Hydroxypyruvate => D-Glycerate. D-Glycerate + NAD+ <=> Hydroxypyruvate + NADH + H+ (R01388, EC 1.1.1.26, 1.1.1.81). Catalysed by glyoxylate reductase: BW16_15615; glyoxylate/hydroxypyruvate/2-ketogluconate reductase: BW16_16675.
- Hydroxypyruvate => D-Glycerate. D-Glycerate + NADP+ <=> Hydroxypyruvate + NADPH + H+ (R01392, EC 1.1.1.79, 1.1.1.81). Catalysed by glyoxylate/hydroxypyruvate/2-ketogluconate reductase: BW16_16675.
- Glycine => Ammonia. Glycine + Tetrahydrofolate + NAD+ <=> 5,10-Methylenetetrahydrofolate + Ammonia + CO2 + NADH + H+ (R01221, EC 1.4.1.27). Catalysed by glycine cleavage system P protein (glycine dehydrogenase) subunit 1: BW16_11855; glycine cleavage system P protein (glycine dehydrogenase) subunit 2: BW16_11850; dihydrolipoyl dehydrogenase: acoL (BW16_02665), BW16_06480, BW16_06685, BW16_07625, BW16_11640; glycine cleavage system T protein (aminomethyltransferase): BW16_11860; glycine cleavage system H protein: BW16_15875.
- Oxalate => Formate. Oxalate <=> Formate + CO2 (R00522, EC 4.1.1.2). Catalysed by oxalate decarboxylase: BW16_04325, BW16_15695.
- Glycolate <=> Glyoxylate. Glycolate + NADP+ <=> Glyoxylate + NADPH + H+ (R00465, EC 1.1.1.79). Catalysed by glyoxylate/hydroxypyruvate/2-ketogluconate reductase: BW16_16675.
- Glycolate => Glyoxylate. Glycolate + Acceptor <=> Glyoxylate + Reduced acceptor (R00476, EC 1.1.99.14). Catalysed by glycolate dehydrogenase FAD-linked subunit: BW16_09845; glycolate dehydrogenase iron-sulfur subunit: BW16_09850.
- Glycolate <=> Glyoxylate. Glycolate + NAD+ <=> Glyoxylate + NADH + H+ (R00717, EC 1.1.1.26). Catalysed by glyoxylate reductase: BW16_15615.
- L-Glutamate => L-Glutamine. ATP + L-Glutamate + Ammonia <=> ADP + Orthophosphate + L-Glutamine (R00253, EC 6.3.1.2). Catalysed by glutamine synthetase: BW16_09070.
- D-Glycerate <=> 2-Hydroxy-3-oxopropanoate. D-Glycerate + NAD+ <=> 2-Hydroxy-3-oxopropanoate + NADH + H+ (R01745, EC 1.1.1.60). Catalysed by 2-hydroxy-3-oxopropionate reductase: garR (BW16_18860).
- D-Glycerate <=> 2-Hydroxy-3-oxopropanoate. D-Glycerate + NADP+ <=> 2-Hydroxy-3-oxopropanoate + NADPH + H+ (R01747, EC 1.1.1.60). Catalysed by 2-hydroxy-3-oxopropionate reductase: garR.
- D-Glycerate => 2-Phospho-D-glycerate. D-Glycerate + ATP <=> 2-Phospho-D-glycerate + ADP (R08572, EC 2.7.1.165). Catalysed by glycerate 2-kinase: BW16_19245.
- Acetate => Acetyl-CoA. ATP + Acetate + CoA <=> AMP + Diphosphate + Acetyl-CoA (R00235, EC 6.2.1.1). Catalysed by acetyl-CoA synthetase: BW16_09775, BW16_14030, BW16_14120.
- 4-Hydroxy-2-oxoglutarate <=> Pyruvate + Glyoxylate (R00470, EC 4.1.3.42). Catalysed by 2-dehydro-3-deoxyphosphogluconate aldolase / (4S)-4-hydroxy-2-oxoglutarate aldolase: BW16_17300.
- N-Formylderivatives => Formate. 10-Formyltetrahydrofolate + H2O <=> Formate + Tetrahydrofolate (R00944, EC 3.5.1.10). Catalysed by formyltetrahydrofolate deformylase: BW16_06830.
- meso-Tartaric acid <=> 2-Hydroxy-3-oxosuccinate. meso-Tartaric acid + NAD+ <=> 2-Hydroxy-3-oxosuccinate + NADH + H+ (R02545, EC 1.1.1.93). Catalysed by tartrate dehydrogenase/decarboxylase / D-malate dehydrogenase: BW16_02390.
- (R,R)-Tartaric acid <=> 2-Hydroxy-3-oxosuccinate. (R,R)-Tartaric acid + NAD+ <=> 2-Hydroxy-3-oxosuccinate + NADH + H+ (R06180, EC 1.1.1.93). Catalysed by tartrate dehydrogenase/decarboxylase / D-malate dehydrogenase: BW16_02390.

This pathway is Glyoxylate and dicarboxylate metabolism - Bacillus pumilus MTCC B6033.
KEGG pathway bpum00630
Class: Metabolism > Carbohydrate metabolism

Modules complete in this genome
- Glycine cleavage system (M00621)
